One subsystem of GCA_002959915.1 (dienerlab/2026_strain_course), a genome-scale metabolic model of an organism or community that the file does not name: 12 reactions and 7 genes.

1. L-Glutamate:NAD+ oxidoreductase (deaminating), EC 1.4.1.2
   H2O + NAD + L-Glutamate ⇌ H+ + NH3 + 2-Oxoglutarate + NADH  (cytosol)
   Genes: PPDE01000003_1_144
   KEGG R00243; MetaNetX MNXR100085

2. (R)-Methylmalonyl-CoA CoA-carbonylmutase, EC 5.4.99.2
   L-methylmalonyl-CoA ⇌ Succinyl-CoA  (cytosol)
   Genes: PPDE01000009_1_97 and PPDE01000009_1_98
   KEGG R00833; MetaNetX MNXR101661

3. (S)-malate hydro-lyase (fumarate-forming), EC 4.2.1.2
   L-Malate ⇌ H2O + Fumarate  (cytosol)
   Genes: PPDE01000003_1_190 or PPDE01000003_1_30
   KEGG R01082; MetaNetX MNXR99705

4. fumarate reductase, EC 1.3.5.1
   Fumarate + Menaquinol 8 → Succinate + Menaquinone 8  (cytosol)
   Genes: PPDE01000009_1_44

5. fumarate reductase complex (i.e. FRD, involved in anaerobic respiration, repressed in aerobic respiration), EC 1.3.5.1
   Succinate + Ubiquinone-8 → Fumarate + Ubiquinol-8  (cytosol)
   Genes: PPDE01000009_1_44

6. fumarate reductase, EC 1.3.5.1
   Fumarate + 2-Demethylmenaquinol 8 → Succinate + 2-Demethylmenaquinone 8  (cytosol)
   Genes: PPDE01000009_1_44

7. Succinic dehydrogenase, EC 1.3.5.1
   Succinate + Ubiquinone-6 → Fumarate + Ubiquinol-6  (cytosol)
   Genes: PPDE01000009_1_44

8. fumarate reductase, EC 1.3.5.1
   Fumarate + Menaquinol6 → Succinate + Menaquinone6  (cytosol)
   Genes: PPDE01000009_1_44

9. succinate dehydrogenase (menaquinol 7:0 proton), EC 1.3.5.1
   Fumarate [cytosol] + mql7 [extracellular space] ⇌ Succinate [cytosol] + Menaquinone 7 [extracellular space]
   Genes: PPDE01000009_1_44

10. succinate dehydrogenase (methylmenaquinol 7: 0proton), EC 1.3.5.1
   Fumarate [cytosol] + methymenaquinol 7 [extracellular space] → Succinate [cytosol] + methylmenaquinone 7 [extracellular space]
   Genes: PPDE01000009_1_44

11. Propanoyl-CoA:carbon-dioxide ligase (ADP-forming), EC 6.4.1.3
   ATP + H2CO3 + Propionyl-CoA → Phosphate + H+ + ADP + D-methylmalonyl-CoA  (cytosol)
   Genes: PPDE01000008_1_661
   KEGG R01859; MetaNetX MNXR103100

12. butanoyl-CoA:carbon-dioxide ligase (ADP-forming), EC 6.4.1.3
   4 H+ + ATP + H2CO3 + Butyryl-CoA → Phosphate + ADP + Ethylmalonyl-CoA  (cytosol)
   Genes: PPDE01000008_1_661
   KEGG R08924; MetaNetX MNXR112415

Genes: PPDE01000003_1_144, PPDE01000009_1_97, PPDE01000009_1_98, PPDE01000003_1_190, PPDE01000003_1_30, PPDE01000008_1_661, PPDE01000009_1_44

Subsystem: methylaspartate cycle